di-trans,poly-cis-undecaprenyl phosphate biosynthesis in an organism or community that the file does not name
Subsystem of MAG9 (Sahak212/metabolic_models), a genome-scale metabolic model of an organism or community that the file does not name. It holds 9 reactions and 2 genes.

1. (2E,6E)-farnesyl-diphosphate:isopentenyl-diphosphate cistransferase (adding 8 isopentenyl units), EC 2.5.1.31
   7 Isopentenyldiphosphate + trans,trans,cis-Geranylgeranyl diphosphate => 7 PPi + 7 H+ + Bactoprenyl diphosphate  (cytosol)
   Genes: contig_201_pilon_pilon_656710_657414

2. Undecaprenyl-diphosphate phosphohydrolase, EC 3.6.1.27
   H2O + Bactoprenyl diphosphate => Phosphate + 2 H+ + Undecaprenylphosphate  (cytosol)
   Genes: contig_201_pilon_pilon_346414_347157

3. trans,trans,cis-geranylgeranyl-diphosphate:isopentenyl-diphosphate, EC 2.5.1.31
   H+ + Isopentenyldiphosphate + trans,trans,cis-Geranylgeranyl diphosphate => PPi + ditrans,dicis-Pentaprenyl diphosphate  (cytosol)
   Genes: contig_201_pilon_pilon_656710_657414

4. ditrans,dicis-pentaprenyl-diphosphate:isopentenyl-diphosphate, EC 2.5.1.31
   Isopentenyldiphosphate + ditrans,dicis-Pentaprenyl diphosphate => PPi + H+ + ditrans,tricis-Hexaprenyl diphosphate  (cytosol)
   Genes: contig_201_pilon_pilon_656710_657414

5. ditrans,tricis-hexaprenyl-diphosphate:isopentenyl-diphosphate, EC 2.5.1.31
   Isopentenyldiphosphate + ditrans,tricis-Hexaprenyl diphosphate => PPi + H+ + ditrans,tetracis-Heptaprenyl diphosphate  (cytosol)
   Genes: contig_201_pilon_pilon_656710_657414

6. ditrans,tetracis-heptaprenyl-diphosphate:isopentenyl-diphosphate, EC 2.5.1.31
   Isopentenyldiphosphate + ditrans,tetracis-Heptaprenyl diphosphate => PPi + H+ + ditrans,pentacis-Octaprenyl diphosphate  (cytosol)
   Genes: contig_201_pilon_pilon_656710_657414

7. ditrans,pentacis-octaprenyl-diphosphate:isopentenyl-diphosphate, EC 2.5.1.31
   Isopentenyldiphosphate + ditrans,pentacis-Octaprenyl diphosphate => PPi + H+ + ditrans,hexacis-Nonaprenyl diphosphate  (cytosol)
   Genes: contig_201_pilon_pilon_656710_657414

8. ditrans,hexacis-nonaprenyl-diphosphate:isopentenyl-diphosphate, EC 2.5.1.31
   Isopentenyldiphosphate + ditrans,hexacis-Nonaprenyl diphosphate => PPi + 3 H+ + all trans Decaprenyl diphosphate  (cytosol)
   Genes: contig_201_pilon_pilon_656710_657414

9. Di-trans-poly-cis-decaprenylcistransferase, EC 2.5.1.31
   Isopentenyldiphosphate + all trans Decaprenyl diphosphate => PPi + H+ + Bactoprenyl diphosphate  (cytosol)
   Genes: contig_201_pilon_pilon_656710_657414